Cholesterol metabolism in Erysipelothrix rhusiopathiae SY1027
Subsystem of AGORA2 Erysipelothrix rhusiopathiae SY1027, a genome-scale metabolic model of Erysipelothrix rhusiopathiae SY1027, version 2.01. It holds 4 reactions and 2 genes.

reaction | equation | compartment | EC | gene rule | PMID
DMATT: Dimethylallyltranstransferase | Dimethylallyl diphosphate + Isopentenyl diphosphate => Geranyl diphosphate + Diphosphate | cytosol | 2.5.1.1 | unknown genes and K210_RS02095 | -
GRTT: Geranyltranstransferase | Geranyl diphosphate + Isopentenyl diphosphate => Farnesyl diphosphate + Diphosphate | cytosol | 2.5.1.10 | K210_RS02095 and unknown genes | -
FT: Farnesyltranstransferase (Trans, Trans, Cis-Geranylgeranyl Diphosphate-Generating) | Farnesyl diphosphate + Isopentenyl diphosphate => Diphosphate + trans,trans,cis-Geranylgeranyl diphosphate | cytosol | 2.5.1.- | K210_RS00905 | -
r0488: (R)-Mevalonate:NADP+ Oxidoreductase (Coa Acylating) | CoA + (R)-mevalonate + 2 NADP+ <=> 2 H+ + Hydroxymethylglutaryl-CoA + 2 NADPH | cytosol | 1.1.1.34 | - | -

Genes: K210_RS02095, K210_RS00905